2702.98 (emmamglass/Gardnerella_Pangenome): Pyrimidine metabolism
Organism: Gardnerella vaginalis
38 reactions and 50 genes.
The model file names no subsystems; reactions are grouped by the subsystem or pathway that their identifiers have in BiGG, VMH, KEGG or MetaCyc, so a group may be only a fragment of its pathway.
The model names genes by KEGG entries, such as gvg:HMPREF0421_21148. These are probably homologs, not this organism's own genes.

1. ATP:pseudouridine 5'-phosphotransferase (rxn02375_c), EC 2.7.1.83
   Pseudouridine + ATP ⇌ ADP + H+ + Pseudouridine 5'-phosphate  (cytosol)
   Genes: gvg:HMPREF0421_21148

2. Deoxycytidine Triphosphate:Dna Deoxynucleotidyltransferase (Dna-Directed) (rxn05818_c), EC 2.7.7.7
   PPi → dCTP  (cytosol)
   Genes: gvh:HMPREF9231_1282 or gvh:HMPREF9231_0991 or gvh:HMPREF9231_0002 or hho:HydHO_0530 or arm:ART_1931 or gvg:HMPREF0421_20519 or sphd:HY78_02190 or gvg:HMPREF0421_20044 or sti:Sthe_0940 or gvh:HMPREF9231_0826 or gvg:HMPREF0421_21184

3. Dctp Deaminase (rxn32567_c), EC 3.5.4.13
   H2O + H+ + dCTP ⇌ NH3 + dUTP  (cytosol)
   Genes: gvh:HMPREF9231_0072

4. Dutp Pyrophosphatase (rxn32257_c), EC 3.6.1.19, 3.6.1.23
   dUTP + H2O → PPi + 2 H+ + dUMP  (cytosol)
   Genes: gvh:HMPREF9231_1158 or gvg:HMPREF0421_20624 or cst:CLOST_0588

5. ATP:dUMP phosphotransferase (rxn30447_c), EC 2.7.4.4, 2.7.4.9
   dUMP + ATP + H+ ⇌ dUDP + ADP  (cytosol)
   Genes: gvh:HMPREF9231_1283

6. 2'-Deoxyuridine 5'-diphosphate:oxidized-thioredoxin (rxn30431_c), EC 1.17.4.1
   UDP + trdrd ⇌ H2O + dUDP + trdox  (cytosol)
   Genes: gva:HMPREF0424_0176 or gvg:HMPREF0421_21332 or mev:Metev_0772 or jpo:G7058_09485

7. Thioredoxin Reductase (Nadph) (rxn32758_c), EC 1.6.4.5, 1.8.1.9
   NADPH + H+ + trdox ⇌ NADP + trdrd  (cytosol)
   Genes: psyh:D0S48_18060 or gvg:HMPREF0421_20118 or tsm:ASU32_13775 or cmr:Cycma_1744

8. 2'-Deoxycytidine diphosphate:oxidized-thioredoxin 2'-oxidoreductase (rxn30430_c), EC 1.17.4.1
   CDP + trdrd ⇌ dCDP + H2O + trdox  (cytosol)
   Genes: gva:HMPREF0424_0176 or gvg:HMPREF0421_21332 or mev:Metev_0772 or jpo:G7058_09485

9. Cytidylate Kinase (rxn28376_c), EC 2.7.4.14, 2.7.4.25
   ATP + H+ + dCMP ⇌ ADP + dCDP  (cytosol)
   Genes: ske:Sked_19860

10. 5'-Nucleotidase (Dump) (rxn29956_c), EC 3.1.3.5
   H2O + dUMP → Deoxyuridine + Phosphate  (cytosol)
   Genes: bih:BIP78_1623

11. deoxyuridine:orthophosphate 2-deoxy-D-ribosyltransferase (rxn01799_c), EC 2.4.2.1, 2.4.2.23, 2.4.2.3
   Phosphate + Deoxyuridine ⇌ deoxyribose-1-phosphate + Uracil  (cytosol)
   Genes: atm:ANT_25940

12. UMP diphosphorylase (rxn29942_c), EC 2.4.2.9
   Uracil + PRPP → UMP + PPi + H+  (cytosol)
   Genes: gvg:HMPREF0421_20089

13. Rxnqt-4150 (rxn31059_c), EC 3.1.3.5
   H2O + UMP → Uridine + Phosphate  (cytosol)
   Genes: bih:BIP78_1623

14. Uridine:Phosphate Alpha-D-Ribosyltransferase (rxn01366_c), EC 2.4.2.2, 2.4.2.3
   Phosphate + Uridine ⇌ Uracil + Ribose 1-phosphate  (cytosol)
   Genes: atm:ANT_25940

15. Ump Kinase (rxn32095_c), EC 2.7.4.14, 2.7.4.22, 2.7.4.4
   ATP + H+ + UMP ⇌ ADP + UDP  (cytosol)
   Genes: gvg:HMPREF0421_20809 or ske:Sked_19860

16. 5,10-Methylenetetrahydrofolate:dUMP C-methyltransferase (rxn32556_c), EC 2.1.1.45
   5-10-Methylenetetrahydrofolate + dUMP → Dihydrofolate + dTMP  (cytosol)
   Genes: gvg:HMPREF0421_20547

17. Thymidylate Kinase (rxn33672_c), EC 2.7.4.12, 2.7.4.13, 2.7.4.9
   dTMP + ATP + H+ ⇌ dTDP + ADP  (cytosol)
   Genes: gvh:HMPREF9231_1283

18. 5'-nucleotidase (dTMP) (rxn29955_c), EC 3.1.3.35, 3.1.3.5
   H2O + dTMP → Thymidine + Phosphate  (cytosol)
   Genes: bih:BIP78_1623

19. Deoxythymidine Triphosphate:Dna Deoxynucleotidyltransferase (Dna-Directed) (rxn05819_c), EC 2.7.7.7
   PPi → TTP  (cytosol)
   Genes: gvh:HMPREF9231_1282 or gvh:HMPREF9231_0991 or gvh:HMPREF9231_0002 or hho:HydHO_0530 or arm:ART_1931 or gvg:HMPREF0421_20519 or sphd:HY78_02190 or gvg:HMPREF0421_20044 or sti:Sthe_0940 or gvh:HMPREF9231_0826 or gvg:HMPREF0421_21184

20. UTP:RNA uridylyltransferase (rxn05848_c), EC 2.7.7.48, 2.7.7.52, 2.7.7.6
   PPi → UTP  (cytosol)
   Genes: gvg:HMPREF0421_21209 or gvg:HMPREF0421_21258 or gvh:HMPREF9231_0803 or gvg:HMPREF0421_21208

21. CTP aminohydrolase (rxn00407_c), EC 3.5.4.13
   H2O + CTP + H+ ⇌ NH3 + UTP  (cytosol)
   Genes: gvh:HMPREF9231_0072

22. CTP synthase (rxn33242_c), EC 6.3.4.2
   H2O + ATP + L-Glutamine + UTP → ADP + Phosphate + L-Glutamate + CTP + 2 H+  (cytosol)
   Genes: gvg:HMPREF0421_21084

23. Utp:Ammonia Ligase (Adp-Forming) (rxn32058_c), EC 6.3.4.2
   ATP + NH3 + UTP → ADP + Phosphate + CTP + 2 H+  (cytosol)
   Genes: gvg:HMPREF0421_21084

24. Ctp:Rna Cytidylyltransferase (Dna-Directed) (rxn05847_c), EC 2.7.7.48, 2.7.7.6
   PPi → CTP  (cytosol)
   Genes: gvg:HMPREF0421_21209 or gvg:HMPREF0421_21258 or gvh:HMPREF9231_0803 or gvg:HMPREF0421_21208

25. Cytidine-5'-Monophosphate Phosphoribohydrolase (rxn15049_c), EC 3.2.2.10
   CMP + H2O ⇌ Cytosine + alpha-D-Ribose 5-phosphate  (cytosol)
   Genes: prag:EKN56_03970

26. Polyribonucleotide:Phosphate Uridylyltransferase (rxn05843_c), EC 2.7.7.8
   Phosphate → UDP  (cytosol)
   Genes: gvg:HMPREF0421_20335

27. Polyribonucleotide:Phosphate Cytidylyltransferase (rxn05845_c), EC 2.7.7.8
   Phosphate → CDP  (cytosol)
   Genes: gvg:HMPREF0421_20335

28. Cytidylate Kinase (rxn27766_c), EC 2.7.4.14, 2.7.4.25
   ATP + CMP + H+ ⇌ ADP + CDP  (cytosol)
   Genes: ske:Sked_19860

29. CARBPSYN-RXN (rxn38060_c), EC 6.3.5.5
   H2CO3 + H2O + 2 ATP + L-Glutamine → 2 ADP + Phosphate + L-Glutamate + 2 H+ + Carbamoylphosphate  (cytosol)
   Genes: gvg:HMPREF0421_20757 or gvg:HMPREF0421_20758 or haxi:HAALTHF_04080n

30. ASPCARBTRANS-RXN (rxn35448_c), EC 2.1.3.2
   L-Aspartate + Carbamoylphosphate → Phosphate + N-Carbamoyl-L-aspartate + H+  (cytosol)
   Genes: gvg:HMPREF0421_20748

31. Dihydroorotase (rxn35449_c), EC 3.5.2.3
   H+ + N-Carbamoyl-L-aspartate ⇌ H2O + S-Dihydroorotate  (cytosol)
   Genes: gvg:HMPREF0421_20749

32. (S)-Dihydroorotate:Nad+ Oxidoreductase (rxn01361_c), EC 1.3.1.14, 1.3.3.2
   NAD + S-Dihydroorotate ⇌ NADH + H+ + Orotate  (cytosol)
   Genes: gvg:HMPREF0421_20752

33. OPRT (rxn38243_c), EC 2.4.2.10
   PPi + H+ + Orotidylic acid ⇌ Orotate + PRPP  (cytosol)
   Genes: gva:HMPREF0424_0921 or bla:BLA_0674

34. (S)-dihydroorotate:quinone oxidoreductase (rxn31423_c), EC 1.3.5.2
   Chinone + S-Dihydroorotate ⇌ Quinol + Orotate  (cytosol)
   Genes: gvh:HMPREF9231_1161

35. 5'-Nucleotidase (Dcmp) (rxn29952_c), EC 3.1.3.-, 3.1.3.5
   dCMP + H2O → Deoxycytidine + Phosphate  (cytosol)
   Genes: bih:BIP78_1623

36. Cytidine-5'-Monophosphate Phosphohydrolase (rxn32982_c), EC 3.1.3.5, 3.1.3.91
   H2O + CMP → Cytidine + Phosphate  (cytosol)
   Genes: bih:BIP78_1623

37. ODCase (rxn38244_c), EC 4.1.1.23
   Orotidylic acid + H+ → CO2 + UMP  (cytosol)
   Genes: gvg:HMPREF0421_20750 or gvh:HMPREF9231_0805

38. P1,P4-Bis(5'-Uridyl)-Tetraphosphate Uridylohydrolase (rxn00714_c), EC 3.6.1.17
   UppppU + H2O → UTP + H+ + UMP  (cytosol)
   Genes: pas:Pars_2202

Genes: gvg:HMPREF0421_21148, gvg:HMPREF0421_20748, gvg:HMPREF0421_20749, gvh:HMPREF9231_1282, gvh:HMPREF9231_0991, gvh:HMPREF9231_0002, hho:HydHO_0530, arm:ART_1931, gvg:HMPREF0421_20519, sphd:HY78_02190, gvg:HMPREF0421_20044, sti:Sthe_0940, gvh:HMPREF9231_0826, gvg:HMPREF0421_21184, gvg:HMPREF0421_21209, gvg:HMPREF0421_21258, gvh:HMPREF9231_0803, gvg:HMPREF0421_21208, gvh:HMPREF9231_1283, prag:EKN56_03970, gvg:HMPREF0421_20089, psyh:D0S48_18060, gvg:HMPREF0421_20118, tsm:ASU32_13775, cmr:Cycma_1744, gva:HMPREF0424_0176, gvg:HMPREF0421_21332, mev:Metev_0772, jpo:G7058_09485, gvg:HMPREF0421_20335, gvg:HMPREF0421_20757, gvg:HMPREF0421_20758, haxi:HAALTHF_04080n, bih:BIP78_1623, gvg:HMPREF0421_20809, ske:Sked_19860, gvg:HMPREF0421_20750, gvh:HMPREF9231_0805, gva:HMPREF0424_0921, bla:BLA_0674, gvg:HMPREF0421_20752, gvg:HMPREF0421_20547, gvh:HMPREF9231_1158, gvg:HMPREF0421_20624, cst:CLOST_0588, pas:Pars_2202, gvh:HMPREF9231_0072, atm:ANT_25940, gvh:HMPREF9231_1161, gvg:HMPREF0421_21084